Tetrahydrobiopterin metabolism in Acinetobacter baumannii AB 2008 15 70
Subsystem of AGORA2 Acinetobacter baumannii AB 2008 15 70, a genome-scale metabolic model of Acinetobacter baumannii AB 2008 15 70, version 2.01. It holds 3 reactions and 3 genes.

reaction | equation | compartment | EC | gene rule | PMID
DHPR: 6, 7-Dihydropteridine Reductase | 6,7-dihydrobiopterin + H+ + NADH => NAD+ + 5,6,7,8-tetrahydrobiopterin | cytosol | 1.5.1.34 | B755_RS0117205 or B755_RS0109735 | -
GTPCI: GTP Cyclohydrolase I | GTP + H2O => 7,8-dihydroneopterin 3-triphosphate(4-) + Formate + H+ | cytosol | 3.5.4.16 | 1221259.3.10_1.peg | -
r0398: NADPH:6, 7-Dihydropteridine Oxidoreductase Ec:1.5.1.34 | 6,7-dihydrobiopterin + H+ + NADPH => NADP+ + 5,6,7,8-tetrahydrobiopterin | cytosol | - | B755_RS0117205 or B755_RS0109735 | -